Starch metabolism in an organism or community that the file does not name
Subsystem of B_thetaiotaomicron (behzadk/ParaGEM), a genome-scale metabolic model of an organism or community that the file does not name. It holds 3 reactions and 2 genes.
The model file names no subsystems; reactions are grouped by the subsystem or pathway that their identifiers have in BiGG, VMH, KEGG or MetaCyc, so a group may be only a fragment of its pathway.

reaction | equation | compartment | EC | gene rule | PMID
Starch hydrolysis by alpha-1,4-amylase and alpha-1,6 pullulanase | 499 H2O + Starch n=1200 repeat units (300 repeat units amylose, 900 repeat units amylopectin, corresponds to potatoe starch) => 100 D-Glucose + 100 Maltose + 300 Maltotriose | extracellular space | - | AAO78803_1 and AAO79794_1 | -
Amylose hydrolysis by alpha-1,4-amylase | 199 H2O + Amylose (n=300 repeat units, alpha-1,4-glc) => 100 D-Glucose + 100 Maltose | extracellular space | - | AAO78803_1 | -
Pullulane hydrolysis by alpha-1,6 pullulanase and ? | 399 H2O + Pullulan (n=1200 repeat units, alpha-1,4 and alph-1,6 bounds) => 400 Maltotriose | extracellular space | - | AAO79794_1 | -